Terpenoid backbone biosynthesis in Lacticaseibacillus rhamnosus
Subsystem of Lactobacillus rhamnosus strain Lrh18 (Tjmoutinho/Lactobacillus), a genome-scale metabolic model of Lacticaseibacillus rhamnosus. It holds 9 reactions and 11 genes.
The model file names no subsystems; reactions are grouped by the subsystem or pathway that their identifiers have in BiGG, VMH, KEGG or MetaCyc, so a group may be only a fragment of its pathway.

reaction | equation | compartment | EC | gene rule | PMID
ATP:(R)-mevalonate 5-phosphotransferase | ATP + Mevalonic acid <-> ADP + H+ + 5-phosphomevalonate | cytosol | 2.7.1.36 | 47715_._164_._peg_._893 or 47715_._164_._peg_._2929 | -
ATP:(R)-5-phosphomevalonate phosphotransferase | ATP + H+ + 5-phosphomevalonate <-> ADP + 5-diphosphomevalonate | cytosol | 2.7.4.2 | 47715_._164_._peg_._223 | -
ATP:(R)-5-diphosphomevalonate carboxy-lyase (adding ATP; isopentenyl-diphosphate-forming) | ATP + 5-diphosphomevalonate -> ADP + Phosphate + CO2 + Isopentenyldiphosphate | cytosol | 4.1.1.33 | 47715_._164_._peg_._892 | -
trans,trans-Farnesyl-diphosphate:isopentenyl-diphosphate farnesyltranstransferase | Isopentenyldiphosphate + Farnesyldiphosphate -> PPi + H+ + Geranylgeranyl diphosphate | cytosol | 2.5.1.29 | (47715_._164_._peg_._449 or 47715_._164_._peg_._738) or 47715_._164_._peg_._448 | -
Isopentenyl-diphosphate delta3-delta2-isomerase | Isopentenyldiphosphate <-> DMAPP | cytosol | 5.3.3.2 | 47715_._164_._peg_._891 | -
Dimethylallyl-diphosphate:isopentenyl-diphosphate | Isopentenyldiphosphate + DMAPP -> PPi + H+ + Geranyldiphosphate | cytosol | 2.5.1.1 | 47715_._164_._peg_._2020 | -
Geranyl-diphosphate:isopentenyl-diphosphate geranyltrans-transferase | Isopentenyldiphosphate + Geranyldiphosphate -> PPi + H+ + Farnesyldiphosphate | cytosol | 2.5.1.10 | 47715_._164_._peg_._2020 or 47715_._164_._peg_._2020 | -
Undecaprenyl diphosphate synthase | 8 Isopentenyldiphosphate + Farnesyldiphosphate <-> 8 PPi + 8 H+ + Bactoprenyl diphosphate | cytosol | 2.5.1.31 | 47715_._164_._peg_._2261 | -
(R)-Mevalonate:NAD+ oxidoreductase (CoA-acetylating) | 2 NAD + CoA + Mevalonic acid <-> 2 NADH + 2 H+ + HMG-CoA | cytosol | 1.1.1.88 | 47715_._164_._peg_._2179 | -